Pathway: Pertussis - Herbaspirillum seropedicae Z67
KEGG pathway hsz05133
Organism: Herbaspirillum seropedicae Z67 (Prokaryotes > Bacteria > Betaproteobacteria > Herbaspirillum)
Genes are placed on KEGG's reference pathway by orthology. The organism may not use every step.
Class: Human Diseases > Infectious disease: bacterial

## Interactions and regulation (reference wiring, genes placed by orthology)
* Key: -> activation, -| inhibition, => induced expression, =| repressed expression, --- binding, -+- dissociation, ..> indirect effect, -/- lost interaction, ... state change.
* ACP92_06480 [fhaB]/ACP92_16265 [fhaB] is linked to Glycolipid (relation type not given)

## Genes
* ACP92_12870: pilus assembly protein PapC [K07347]
* ACP92_14435: membrane protein [K11003]
* ACP92_14440: peptidase C39 [K11004]
* ACP92_14430: histidine kinase [K12340]
* ACP92_06480: hypothetical protein [K15125]
* ACP92_16265: filamentous hemagglutinin [K15125]
